AGORA 1.03 Coprobacillus sp. D7: Pyruvate metabolism
Organism: Coprobacillus sp. D7
15 reactions and 22 genes.

1. acetaldehyde dehydrogenase (acetylating), EC 1.2.1.10
   acetaldehyde + Coenzyme A + Nicotinamide adenine dinucleotide <=> Acetyl-CoA + proton + Nicotinamide adenine dinucleotide - reduced  (cytosol)
   Genes: 556270.3.peg.1239 or 556270.3.peg.1916

2. Acetyl-CoA:carbon-dioxide ligase (ADP-forming)
   Acetyl-CoA + Carboxybiotin-carboxyl-carrier protein => Holocarboxylase (biotin covalent bound to Lys residue of apoC) + Malonyl-CoA  (cytosol)
   Genes: 556270.3.peg.702 and 556270.3.peg.703

3. Pyruvate-flavodoxin oxidoreductase (EC 1.2.7.-)
   Acetyl-CoA + carbon dioxide + Reduced ferredoxin <=> Coenzyme A + Oxidized ferredoxin + proton + pyruvate  (cytosol)
   Genes: (556270.3.peg.2293 and 556270.3.peg.2294) or 556270.3.peg.3240

4. D-Lactate Dehydrogenase, EC 1.1.1.28
   (R)-lactate + Nicotinamide adenine dinucleotide <=> proton + Nicotinamide adenine dinucleotide - reduced + pyruvate  (cytosol)
   Genes: 556270.3.peg.1112 or 556270.3.peg.2884

5. pyruvate formate lyase, EC 2.3.1.54
   Coenzyme A + pyruvate => Acetyl-CoA + Formate  (cytosol)
   Genes: (556270.3.peg.2297 and 556270.3.peg.2298 and 556270.3.peg.2299 and 556270.3.peg.3180 and 556270.3.peg.3181) or 556270.3.peg.2816 or (556270.3.peg.416 and 556270.3.peg.417)

6. phosphotransacetylase, EC 2.3.1.8
   Acetyl-CoA + hydrogenphosphate <=> Acetyl phosphate + Coenzyme A  (cytosol)

7. acetate kinase, EC 2.7.2.1, 2.7.2.15
   acetate + ATP <=> Acetyl phosphate + ADP  (cytosol)
   Genes: 556270.3.peg.1508 or 556270.3.peg.2052

8. alcohol dehydrogenase (glycerol), EC 1.1.1.21, 1.1.1.72
   D-Glyceraldehyde + proton + Nicotinamide adenine dinucleotide - reduced <=> Glycerol + Nicotinamide adenine dinucleotide  (cytosol)
   Genes: 556270.3.peg.1239 or 556270.3.peg.1916

9. D-Lactate dehydrogenase irreversible
   2 Ferricytochrome c + (R)-lactate => 2 Ferrocytochrome C + 2 proton + pyruvate  (cytosol)
   Genes: 556270.3.peg.1112 or 556270.3.peg.2884

10. D-lactate dehydrogenase
   (R)-lactate + Ubiquinone-8 => pyruvate + Ubiquinol-8  (cytosol)
   Genes: 556270.3.peg.1112 or 556270.3.peg.2884

11. L-Lactate dehydrogenase, irreversible
   2 Ferricytochrome c + (S)-lactate => 2 Ferrocytochrome C + 2 proton + pyruvate  (cytosol)
   Genes: 556270.3.peg.34

12. L-Lactate dehydrogenase (ubiquinone), EC 1.1.2.3
   (S)-lactate + Ubiquinone-8 => pyruvate + Ubiquinol-8  (cytosol)
   Genes: 556270.3.peg.34

13. L-Lactate dehydrogenase (menaquinone), EC 1.1.2.3
   (S)-lactate + Menaquinone 8 => Menaquinol 8 + pyruvate  (cytosol)
   Genes: 556270.3.peg.34

14. Methylglyoxal Synthase, EC 4.2.3.3
   Dihydroxyacetone phosphate => methylglyoxal + hydrogenphosphate  (cytosol)
   Genes: 556270.3.peg.2153

15. Lactoylglutathione Lyase, EC 4.4.1.5
   Reduced glutathione + methylglyoxal => (R)-S-lactoylglutathionate(1-)  (cytosol)
   Genes: 556270.3.peg.1202